Phenylpropanoid biosynthesis in Micromonas commoda
Subsystem of Micromonas_commoda_SEED_model (dengxiao01/model_contorl), a genome-scale metabolic model of Micromonas commoda. It holds 32 reactions and 1 gene.
The model file names no subsystems; reactions are grouped by the subsystem or pathway that their identifiers have in BiGG, VMH, KEGG or MetaCyc, so a group may be only a fragment of its pathway.

- NADPH + H+ + 4-Coumaroyl-CoA ⇌ NADP + CoA + p-Coumaraldehyde in the cytosol_0. 4 Hydroxycinnamyl aldehyde NADP plus oxidoreductase CoA hydroxycinnamoylating (EC 1.2.1.44), encoded by unknown gene.
- NADPH + H+ + p-Coumaraldehyde ⇌ NADP + p-Coumaryl alcohol in the cytosol_0. 4-Coumaryl alcohol:NADP+ oxidoreductase (EC 1.1.1.195), encoded by 69704.
- ATP + CoA + Caffeate → PPi + AMP + H+ + Caffeoyl-CoA in the cytosol_0. Caffeate CoA ligase AMP forming (EC 6.2.1.12), encoded by unknown gene.
- Quinate + Caffeoyl-CoA → CoA + Chlorogenate in the cytosol_0. Caffeoyl CoA quinate O 3 4 dihydroxycinnamoyltransferase (EC 2.3.1.133, 2.3.1.99, 3.1.2.-), encoded by unknown gene.
- Caffeoyl-CoA + Shikimate → CoA + (3R,4R,5R)-5-{[(2E)-3-(3,4-dihydroxyphenyl)prop-2-enoyl]oxy}-3,4-dihydroxycyclohex-1-ene-1-carboxylate in the cytosol_0. RXN-2621 (EC 3.1.2.-), encoded by unknown gene.
- ATP + CoA + (E)-Cinnamate → PPi + AMP + H+ + Cinnamoyl-CoA in the cytosol_0. trans-Cinnamate:CoA ligase (AMP-forming) (EC 6.2.1.-, 6.2.1.12), encoded by unknown gene.
- 4-Coumaroyl-CoA + Shikimate → CoA + 4-Coumaroylshikimate in the cytosol_0. 4-Coumaroyl-CoA:shikimate O-(hydroxycinnamoyl)transferase (EC 2.3.1.133), encoded by unknown gene.
- NADPH + O2 + H+ + 4-Coumaroylshikimate → H2O + NADP + (3R,4R,5R)-5-{[(2E)-3-(3,4-dihydroxyphenyl)prop-2-enoyl]oxy}-3,4-dihydroxycyclohex-1-ene-1-carboxylate in the cytosol_0. RXN-2581 (EC 1.14.13.36), encoded by unknown gene.
- NADP + Coniferol ⇌ NADPH + H+ + Ferulaldehyde in the cell_Wall_0. coniferyl alcohol:NADP+ oxidoreductase (EC 1.1.1.194, 1.1.1.195), encoded by 69704.
- S-Adenosyl-L-methionine + Caffeate ⇌ S-Adenosyl-homocysteine + H+ + Ferulate in the cytosol_0. S Adenosyl L methionine 3 4 dihydroxy trans cinnamate 3 O methyltransferase (EC 2.1.1.68), encoded by unknown gene.
- S-Adenosyl-L-methionine + 5-Hydroxyferulate ⇌ S-Adenosyl-homocysteine + H+ + Sinapate in the cytosol_0. S Adenosyl L methionine 3 4 dihydroxy trans cinnamate 3 O methyltransferase (EC 2.1.1.68), encoded by unknown gene.
- S-Adenosyl-L-methionine + 5-Hydroxyconiferaldehyde ⇌ S-Adenosyl-homocysteine + H+ + Sinapaldehyde in the cytosol_0. S adenosyl L methionine 3 4 dihydroxy trans cinnamate 3 O methyltransferase (EC 2.1.1.68), encoded by unknown gene.
- NADPH + H+ + Sinapaldehyde ⇌ NADP + Sinapyl alcohol in the cytosol_0. Sinapyl alcohol:NADP+ oxidoreductase (EC 1.1.1.195), encoded by 69704.
- UDP-glucose + Sinapyl alcohol ⇌ UDP + Syringin in the cytosol_0. UDPglucose:coniferyl-alcohol 4'-beta-D-glucosyltransferase (EC 2.4.1.111), encoded by unknown gene.
- H2O + NADP + Sinapaldehyde ⇌ NADPH + 2 H+ + Sinapate in the cytosol_0. sinapoyl aldehyde:NADP oxidoreductase (EC 1.2.1.68), encoded by unknown gene.
- ATP + CoA + Ferulate → PPi + AMP + H+ + Feruloyl-CoA in the cytosol_0. Ferulate:CoA ligase (AMP-forming) (EC 6.2.1.12, 6.2.1.34), encoded by unknown gene.
- NADP + CoA + Ferulaldehyde ⇌ NADPH + H+ + Feruloyl-CoA in the cytosol_0. Coniferyl aldehyde NADP plus oxidoreductase CoA feruloylating (EC 1.2.1.44), encoded by unknown gene.
- NADPH + O2 + H+ + Ferulate → H2O + NADP + 5-Hydroxyferulate in the cytosol_0. rxn02554 (EC 1.14.13.-), encoded by unknown gene.
- H2O + NAD + Ferulaldehyde ⇌ NADH + 2 H+ + Ferulate in the cytosol_0. Coniferyl aldehyde:NAD oxidoreductase (EC 1.2.1.68), encoded by unknown gene.
- H2O + NADP + Ferulaldehyde ⇌ NADPH + 2 H+ + Ferulate in the cytosol_0. Coniferyl aldehyde:NADP oxidoreductase (EC 1.2.1.68), encoded by unknown gene.
- NADPH + O2 + H+ + Ferulate → H2O + NADP + 5-Hydroxyferulate in the endoplasmic_Reticulum_0. rxn02554 (EC 1.14.13.-), encoded by unknown gene.
- NADPH + H+ + Sinapaldehyde ⇌ NADP + Sinapyl alcohol in the cell_Wall_0. Sinapyl alcohol:NADP+ oxidoreductase (EC 1.1.1.195), encoded by 69704.
- NADPH + H+ + p-Coumaraldehyde ⇌ NADP + p-Coumaryl alcohol in the cell_Wall_0. 4-Coumaryl alcohol:NADP+ oxidoreductase (EC 1.1.1.195), encoded by 69704.
- NADPH + O2 + H+ + p-Coumaroyl quinic acid → H2O + NADP + Chlorogenate in the endoplasmic_Reticulum_0. trans 5 O 4 coumaroyl D quinate NADPH oxygen oxidoreductase 3 hydorxylating r0 (EC 1.14.13.36), encoded by unknown gene.
- NADPH + O2 + H+ + Ferulaldehyde → H2O + NADP + 5-Hydroxyconiferaldehyde in the endoplasmic_Reticulum_0. rxn04426 (EC 1.14.13.-), encoded by unknown gene.
- 4-Coumaroyl-CoA + Quinate → CoA + p-Coumaroyl quinic acid in the cytosol_0. p-coumaroyl-CoA:quinate hydroxycinnamoyltransferase (EC 2.3.1.133), encoded by unknown gene.
- NADPH + O2 + H+ + p-Coumaroyl quinic acid → H2O + NADP + Chlorogenate in the cytosol_0. trans 5 O 4 coumaroyl D quinate NADPH oxygen oxidoreductase 3 hydorxylating (EC 1.14.13.36), encoded by unknown gene.
- NADPH + O2 + H+ + 4-Coumaroylshikimate → H2O + NADP + (3R,4R,5R)-5-{[(2E)-3-(3,4-dihydroxyphenyl)prop-2-enoyl]oxy}-3,4-dihydroxycyclohex-1-ene-1-carboxylate in the endoplasmic_Reticulum_0. RXN-2581 (EC 1.14.13.36), encoded by unknown gene.
- NADP + Coniferol ⇌ NADPH + H+ + Ferulaldehyde in the cytosol_0. coniferyl alcohol:NADP+ oxidoreductase (EC 1.1.1.194, 1.1.1.195), encoded by 69704.
- NADPH + O2 + H+ + Ferulaldehyde → H2O + NADP + 5-Hydroxyconiferaldehyde in the cytosol_0. rxn04426 (EC 1.14.13.-), encoded by unknown gene.
- UDP-glucose + Coniferol ⇌ UDP + Coniferin in the cytosol_0. UDPglucose:coniferyl-alcohol 4'-beta-D-glucosyltransferase (EC 2.4.1.111), encoded by unknown gene.
- H2O + Coniferin → beta-D-Glucose + Coniferol in the cytosol_0. Coniferin beta D glucosidase (EC 3.2.1.126), encoded by unknown gene.